Organism: Rattus norvegicus
Category: Metabolite Pathway / Metabolic
Propagated by homology from PW016412

## Description
Phosphatidylethanolamines (PE) are a class of phospholipids that incorporate a phosphoric acid headgroup into a diacylglycerol backbone. They are the second most abundant phospholipid in eukaryotic cell membranes, and contrary to phosphatidylcholine, it is concentrated with phosphatidylserine in the cell membrane's inner leaflet. In the visualization, all enzymes that are dark green in colour are membrane-localized. The first pathway synthesizes phosphatidylethanolamine from ethanolamine via the Kennedy pathway. First, the cytosol-localized enzyme choline/ethanolamine kinase catalyzes the conversion of choline into phosphocholine. Second, choline-phosphate cytidylyltransferase, localized to the endoplasmic reticulum membrane, catalyzes the conversion of phosphocholine to CDP-choline. Last, choline/ethanolaminephosphotransferase catalyzes phosphatidylcholine biosynthesis from CDP-choline. It requires either magnesium or manganese ions as cofactors. Phosphatidylethanolamine is also synthesized from phosphatidylserine at the mitochondrial inner membrane by phosphatidylserine decarboxylase. Phosphatidylserine, itself, is synthesized using a base-exchange reaction with phosphatidylcholine. This reaction is catalyzed by phosphatidylserine synthase which is located in the endoplasmic reticulum membrane.

## Reactions
1. PC(20:3(8Z,11Z,14Z)/22:1(13Z)) + L-Serine => PS(20:3(8Z,11Z,14Z)/22:1(13Z)) + Choline; catalysed by Phosphatidylserine synthase 1 (Ptdss1); EC 2.7.8.-
2. Transport: PS(20:3(8Z,11Z,14Z)/22:1(13Z)) [Endoplasmic Reticulum Membrane] => PS(20:3(8Z,11Z,14Z)/22:1(13Z)) [Mitochondrial Inner Membrane]
3. PS(20:3(8Z,11Z,14Z)/22:1(13Z)) => Carbon dioxide + PE(20:3(8Z,11Z,14Z)/22:1(13Z)); catalysed by Phosphatidylserine decarboxylase proenzyme, mitochondrial (Pisd)
4. Transport: PE(20:3(8Z,11Z,14Z)/22:1(13Z)) [Endoplasmic Reticulum Membrane] => PE(20:3(8Z,11Z,14Z)/22:1(13Z)) [Mitochondrial Inner Membrane]
5. Ethanolamine + Adenosine triphosphate => Adenosine diphosphate + Hydrogen Ion + O-Phosphoethanolamine; catalysed by Choline/ethanolamine kinase (Chka); EC 2.7.1.82
6. Cytidine triphosphate + O-Phosphoethanolamine => CDP-Ethanolamine + Pyrophosphate; catalysed by Ethanolamine-phosphate cytidylyltransferase (Pcyt2); EC 2.7.7.14
7. DG(20:3(8Z,11Z,14Z)/22:1(13Z)/0:0) + CDP-Ethanolamine => Cytidine monophosphate + PE(20:3(8Z,11Z,14Z)/22:1(13Z)); catalysed by Cholinephosphotransferase 1 (Chpt1)

## Linked pathways
Phosphatidylcholine Biosynthesis via PC(20:3(8Z,11Z,14Z)/22:1(13Z))

## Proteins
Phosphatidylserine decarboxylase proenzyme, mitochondrial (Pisd, D3ZAW2); Phosphatidylserine synthase 1 (Ptdss1, Q5PQL5); Ethanolamine-phosphate cytidylyltransferase (Pcyt2, O88637); Choline kinase alpha (Chka, Q01134); Cholinephosphotransferase 1 (Chpt1, Q66H21)

## Metabolites
Adenosine diphosphate; Adenosine triphosphate; CDP-Ethanolamine; Carbon dioxide; Choline; Cytidine monophosphate; Cytidine triphosphate; DG(20:3(8Z,11Z,14Z)/22:1(13Z)/0:0); Ethanolamine; Hydrogen Ion; L-Serine; O-Phosphoethanolamine; PC(20:3(8Z,11Z,14Z)/22:1(13Z)); PE(20:3(8Z,11Z,14Z)/22:1(13Z)); PS(20:3(8Z,11Z,14Z)/22:1(13Z)); Pyrophosphate

## References
PMID 15057822, PMID 15632090, PMID 22673903, PMID 15489334, PMID 6862014, PMID 2618245

Pathway: Phosphatidylethanolamine Biosynthesis PE(20:3(8Z,11Z,14Z)/22:1(13Z)) (SMP0087829, PW088848)